reduced_model_S27 (LewisLabUCSD/iCHO3K): BETA-ALANINE METABOLISM
Organism: an organism or community that the file does not name
9 reactions and 23 genes.

reaction | equation | compartment | EC | gene rule | PMID
Aminobutyraldehyde dehydrogenase (mitochondrial) | h2o + nicotinamide adenine dinucleotide + 4-aminobutanal => 2 proton + nicotinamide adenine dinucleotide - reduced + 4-aminobutanoate | mitochondrion | 1.2.1.-, 1.2.1.19, 1.2.1.3 | Aldh2 | -
Propenoyl-CoA hydrolase (m) | h2o + acryloyl-coa(4-) => 3-hydroxypropionyl-coa | mitochondrion | 4.2.1.116, 4.2.1.17 | Echs1 or (Hadha and Hadhb) or Auh or Ehhadh | -
3-hydroxyisobutyryl-Coenzyme A hydrolase (mitochondrial) | h2o + 3-hydroxypropionyl-coa => coenzyme a + proton + 3-hydroxypropanoate | mitochondrion | 3.1.2.4 | Hibch | -
Spermidine:(acceptor) oxidoreductase | h2o + o2 + spermidine => hydrogen peroxide + 4-aminobutanal + 1 3 diaminopropane c3h12n2 | cytosol | - | Smox | -
1,3-Diaminopropane:oxygen oxidoreductase (deaminating) | h2o + o2 + 1 3 diaminopropane c3h12n2 => ammonium + hydrogen peroxide + beta-aminopropion aldehyde | cytosol | - | Aoc3 or LOC100771382 or Aoc2 or LOC100763954 | -
beta-Aminopropion aldehyde:NAD+ oxidoreductase | h2o + nicotinamide adenine dinucleotide + beta-aminopropion aldehyde => 2 proton + nicotinamide adenine dinucleotide - reduced + beta-alanine | cytosol | - | LOC100757658 or Aldh7a1 or Aldh9a1 or Aldh1b1 or Aldh1a2 or LOC100761706 | -
carnosine synthase | atp c10h12n5o13p3 + beta-alanine + l-histidine => proton + phosphate + adp c10h12n5o10p2 + l-carnosine | cytosol | - | Carns1 | -
Nalpha-(beta-alanyl)-L-histidine hydrolase IR | h2o + l-carnosine => beta-alanine + l-histidine | cytosol | - | Cndp1 or Cndp2 | -
Aminobutyraldehyde dehydrogenase | h2o + nicotinamide adenine dinucleotide + 4-aminobutanal => 2 proton + nicotinamide adenine dinucleotide - reduced + 4-aminobutanoate | cytosol | 1.2.1.-, 1.2.1.19, 1.2.1.3 | Aldh9a1 or LOC100761706 or LOC100768367 or LOC100768654 | -

Genes: Aoc3, LOC100771382, Aoc2, LOC100763954, Aldh9a1, LOC100761706, LOC100768367, LOC100768654, Aldh2, LOC100757658, Aldh7a1, Aldh1b1, Aldh1a2, Carns1, Cndp1, Cndp2, Echs1, Hadha, Hadhb, Auh, Ehhadh, Smox, Hibch